One subsystem of blankName (QuantitativeBiology/ai-hackathon-humangem), a genome-scale metabolic model of Homo sapiens: 17 reactions and 32 genes.

reaction | equation | compartment | EC | gene rule | PMID
S-(hydroxymethyl)glutathione dehydrogenase | formylglutathione + H+ + NADH <-> hydroxymethylglutathione + NAD+ | cytosol | 1.1.1.284 | ADH5 | 18288723
S-Formylglutathione hydrolase | formylglutathione + H2O -> formate + GSH + H+ | cytosol | 3.1.2.12 | ESD | 18288723
glutathione:hydrogen-peroxide oxidoreductase | 2 GSH + H2O2 -> GSSG + 2 H2O | cytosol | 1.11.1.9, 1.11.1.15 | GPX7 or PRDX1 or PRDX6 or PRDX5 or GPX8 or PRDX3 or GPX4 or PRDX2 or GPX2 or GPX6 or GPX3 or GPX5 or GPX1 | 12427732, 2229017, 25178, 28781, 4209402, 6882790, 7437054
glutathione:NAD+ oxidoreductase | GSSG + H+ + NADH -> 2 GSH + NAD+ | cytosol | 1.8.1.7 | GSR | 10781871, 12821209, 237878, 31912, 4380255, 8981046, 9621574
glutathione gamma-glutamylaminopeptidase | GSH + H2O -> cys-gly + glutamate | cytosol | 2.3.2.2, 3.4.11.4 | GGT5 or GGT1 or GGTLC2 or GGT7 or GGT6 or GGTLC3 | 1968061, 3511062
L-cysteinylglycine dipeptidase | cys-gly + H2O -> cysteine + glycine | cytosol | 3.4.11.1, 3.4.11.2 | LAP3 or NPEPPS or ANPEP | 16189153, 9751082
L-glutamate:L-cysteine gamma-ligase (ADP-forming) | ATP + cysteine + glutamate -> ADP + gamma-glutamyl-cysteine + H+ + Pi | cytosol | 6.3.2.2 | GCLC and GCLM | 10218110, 10978506
gamma-L-glutamyl-L-cysteine:glycine ligase (ADP-forming) | ATP + gamma-glutamyl-cysteine + glycine -> ADP + GSH + H+ + Pi | cytosol | 6.3.2.3 | GSS | 10978506, 11080313, 2888673
MAR08769 | alanine [cytosol] + GSH [cytosol] -> (5-L-glutamyl)-L-amino acid [extracellular] + cys-gly [extracellular] | several | 2.3.2.2 | GGT5 or GGT1 or GGTLC2 or GGT7 or GGTLC1 or GGT6 | -
MAR08770 | (5-L-glutamyl)-L-amino acid [extracellular] -> 5-oxoproline [cytosol] + alanine [cytosol] | several | 2.3.2.4 | GGCT or GGACT | -
5-oxo-L-proline amidohydrolase (ATP-hydrolysing) | 5-oxoproline + ATP + 2 H2O -> ADP + glutamate + H+ + Pi | cytosol | 3.5.2.9 | OPLAH | 10078874, 9516961
L-cysteinylglycine dipeptidase | cys-gly + H2O -> cysteine + glycine | extracellular | 3.4.11.1, 3.4.11.2 | LAP3 or NPEPPS or ANPEP | 16189153, 9751082
gamma-L-glutamyl-L-cysteine gamma-glutamyl cyclotransferase (5-oxoproline-forming) | gamma-glutamyl-cysteine -> 5-oxoproline + cysteine | cytosol | 2.3.2.4 | GGCT or GGACT | 6137189
glutathione:hydrogen-peroxide oxidoreductase | 2 GSH + H2O2 -> GSSG + 2 H2O | extracellular | 1.11.1.9, 1.11.1.15 | GPX7 or PRDX1 or PRDX6 or PRDX5 or GPX8 or PRDX3 or GPX4 or PRDX2 or GPX2 or GPX6 or GPX3 or GPX5 or GPX1 | 12427732, 2229017, 25178, 28781, 4209402, 6882790, 7437054
glutathione gamma-glutamylaminopeptidase | GSH + H2O -> cys-gly + glutamate | extracellular | 2.3.2.2, 3.4.11.4 | GGT5 or GGT1 or GGTLC2 or GGT7 or GGT6 or GGTLC3 | 1968061, 3511062
glutathione:NAD+ oxidoreductase | GSSG + H+ + NADH -> 2 GSH + NAD+ | mitochondria | 1.8.1.7 | GSR | 10781871, 12821209, 237878, 31912, 4380255, 8981046, 9621574
glutathione:hydrogen-peroxide oxidoreductase | 2 GSH + H2O2 -> GSSG + 2 H2O | mitochondria | 1.11.1.9, 1.11.1.15 | GPX7 or PRDX1 or PRDX6 or PRDX5 or GPX8 or PRDX3 or GPX4 or PRDX2 or GPX2 or GPX6 or GPX3 or GPX5 or GPX1 | 12427732, 2229017, 25178, 28781, 4209402, 6882790, 7437054

Genes: GSR, OPLAH, ADH5, ESD, GPX7, PRDX1, PRDX6, PRDX5, GPX8, PRDX3, GPX4, PRDX2, GPX2, GPX6, GPX3, GPX5, GPX1, GGT5, GGT1, GGTLC2, GGT7, GGT6, GGTLC3, GCLC, GCLM, GSS, LAP3, NPEPPS, ANPEP, GGCT, GGACT, GGTLC1

Subsystem: Glutathione metabolism